Lactobacillus paracasei strain DPC2071 (Tjmoutinho/Lactobacillus): Carbon fixation in photosynthetic organisms
Organism: Lacticaseibacillus paracasei
3 reactions and 4 genes.
The model file names no subsystems; reactions are grouped by the subsystem or pathway that their identifiers have in BiGG, VMH, KEGG or MetaCyc, so a group may be only a fragment of its pathway.

reaction | equation | compartment | EC | gene rule | PMID
Sedoheptulose 1,7-bisphosphate D-glyceraldehyde-3-phosphate-lyase | Sedoheptulose 1,7-bisphosphate <-> Glycerone-phosphate + D-Erythrose4-phosphate | cytosol | 4.1.2.-, 4.1.2.13 | 1597__SBML_DOTrSBML_DOT__peg_._354 | -
Sedoheptulose 1,7-bisphosphate 1-phosphohydrolase | H2O + Sedoheptulose 1,7-bisphosphate -> Phosphate + Sedoheptulose7-phosphate | cytosol | 3.1.3.11, 3.1.3.37 | 1597__SBML_DOTrSBML_DOT__peg_._1248 | -
D-fructose-6-phosphate D-erythrose-4-phosphate-lyase (adding phosphate; acetyl-phosphate-forming) | Phosphate + D-fructose-6-phosphate -> H2O + Acetylphosphate + D-Erythrose4-phosphate | cytosol | 4.1.2.22 | 1597__SBML_DOTrSBML_DOT__peg_._149 or 1597__SBML_DOTrSBML_DOT__peg_._2767 | -